Peptide metabolism in Escherichia coli 9 0111
Subsystem of AGORA2 Escherichia coli 9 0111, a genome-scale metabolic model of Escherichia coli 9 0111, version 2.01. It holds 18 reactions and 10 genes.

- L-alanyl-L-aspartate + Water <=> L-alanine + L-aspartate in the cytosol. Hydrolysis of L-alanyl-L-aspartate (EC 3.4.11.23), encoded by (WP_001018194.1 or EC90111_RS09395) or EC90111_RS08445 or EC90111_RS21530 or EC90111_RS14115 or EC90111_RS01815 or EC90111_RS11895 or (WP_000133579.1 or EC90111_RS22175) or (EC90111_RS11895 or EC90111_RS08180).
- L-alanyl-L-glutamine + Water <=> L-alanine + L-glutamine in the cytosol. Hydrolysis of L-alanyl-L-glutamine (EC 3.4.11.23), encoded by (EC90111_RS09395 or WP_001018194.1) or EC90111_RS08445 or EC90111_RS21530 or EC90111_RS14115 or EC90111_RS01815 or EC90111_RS11895 or (EC90111_RS22175 or WP_000133579.1) or (EC90111_RS08180 or EC90111_RS11895).
- L-alanyl-L-glutamate + Water <=> L-alanine + L-glutamate in the cytosol. Hydrolysis of L-alanyl-L-glutamate (EC 3.4.11.23), encoded by (EC90111_RS09395 or WP_001018194.1) or EC90111_RS08445 or EC90111_RS21530 or EC90111_RS14115 or EC90111_RS01815 or EC90111_RS11895 or (WP_000133579.1 or EC90111_RS22175) or (EC90111_RS11895 or EC90111_RS08180).
- L-alanylglycine + Water <=> L-alanine + Glycine in the cytosol. Hydrolysis of L-alanylglycine (EC 3.4.11.23), encoded by (WP_001018194.1 or EC90111_RS09395) or EC90111_RS08445 or EC90111_RS21530 or EC90111_RS14115 or EC90111_RS01815 or EC90111_RS11895 or (EC90111_RS22175 or WP_000133579.1) or (EC90111_RS08180 or EC90111_RS11895).
- L-alanyl-L-histidine + Water <=> L-alanine + L-histidine in the cytosol. Hydrolysis of L-alanyl-L-histidine (EC 3.4.11.23), encoded by (WP_001018194.1 or EC90111_RS09395) or EC90111_RS08445 or EC90111_RS21530 or EC90111_RS14115 or EC90111_RS01815 or EC90111_RS11895 or (EC90111_RS22175 or WP_000133579.1) or (EC90111_RS08180 or EC90111_RS11895).
- L-alanyl-L-leucine + Water <=> L-alanine + L-leucine in the cytosol. Hydrolysis of L-alanyl-L-leucine (EC 3.4.11.23), encoded by (EC90111_RS09395 or WP_001018194.1) or EC90111_RS08445 or EC90111_RS21530 or EC90111_RS14115 or EC90111_RS01815 or EC90111_RS11895 or (WP_000133579.1 or EC90111_RS22175) or (EC90111_RS11895 or EC90111_RS08180).
- L-alanyl-L-threonine + Water <=> L-alanine + L-threonine in the cytosol. Hydrolysis of L-alanyl-L-threonine (EC 3.4.11.23), encoded by (WP_001018194.1 or EC90111_RS09395) or EC90111_RS08445 or EC90111_RS21530 or EC90111_RS14115 or EC90111_RS01815 or EC90111_RS11895 or (WP_000133579.1 or EC90111_RS22175) or (EC90111_RS11895 or EC90111_RS08180).
- Water + L-methionyl-L-alanine <=> L-alanine + L-methionine in the cytosol. Hydrolysis of L-methionyl-L-alanine (EC 3.4.11.23), encoded by (EC90111_RS09395 or WP_001018194.1) or EC90111_RS08445 or EC90111_RS21530 or EC90111_RS14115 or EC90111_RS01815 or EC90111_RS11895 or (EC90111_RS22175 or WP_000133579.1) or (EC90111_RS08180 or EC90111_RS11895).
- Glycyl-L-methionine + Water <=> Glycine + L-methionine in the cytosol. Hydrolysis of Glycyl-L-methionine (EC 3.4.11.23), encoded by (EC90111_RS09395 or WP_001018194.1) or EC90111_RS08445 or EC90111_RS21530 or EC90111_RS14115 or EC90111_RS01815 or EC90111_RS11895 or (WP_000133579.1 or EC90111_RS22175) or (EC90111_RS11895 or EC90111_RS08180).
- Glycyl-L-asparagine + Water <=> L-asparagine + Glycine in the cytosol. Hydrolysis of Glycyl-L-asparagine (EC 3.4.11.23), encoded by (EC90111_RS09395 or WP_001018194.1) or EC90111_RS08445 or EC90111_RS21530 or EC90111_RS14115 or EC90111_RS01815 or EC90111_RS11895 or (EC90111_RS22175 or WP_000133579.1) or (EC90111_RS11895 or EC90111_RS08180).
- Glycyl-L-aspartate + Water <=> L-aspartate + Glycine in the cytosol. Hydrolysis of Glycyl-L-aspartate (EC 3.4.11.23), encoded by (EC90111_RS09395 or WP_001018194.1) or EC90111_RS08445 or EC90111_RS21530 or EC90111_RS14115 or EC90111_RS01815 or EC90111_RS11895 or (EC90111_RS22175 or WP_000133579.1) or (EC90111_RS08180 or EC90111_RS11895).
- Glycyl-L-glutamine + Water <=> L-glutamine + Glycine in the cytosol. Hydrolysis of Glycyl-L-glutamine (EC 3.4.11.23), encoded by (WP_001018194.1 or EC90111_RS09395) or EC90111_RS08445 or EC90111_RS21530 or EC90111_RS14115 or EC90111_RS01815 or EC90111_RS11895 or (WP_000133579.1 or EC90111_RS22175) or (EC90111_RS11895 or EC90111_RS08180).
- Glycyl-L-glutamate + Water <=> L-glutamate + Glycine in the cytosol. Hydrolysis of Glycyl-L-glutamate (EC 3.4.11.23), encoded by (EC90111_RS09395 or WP_001018194.1) or EC90111_RS08445 or EC90111_RS21530 or EC90111_RS14115 or EC90111_RS01815 or EC90111_RS11895 or (WP_000133579.1 or EC90111_RS22175) or (EC90111_RS11895 or EC90111_RS08180).
- Glycylleucine + Water <=> Glycine + L-leucine in the cytosol. Hydrolysis of Glycylleucine (EC 3.4.11.2), encoded by (WP_001018194.1 or EC90111_RS09395) or EC90111_RS08445 or EC90111_RS21530 or EC90111_RS14115 or EC90111_RS01815 or EC90111_RS11895 or (WP_000133579.1 or EC90111_RS22175) or (EC90111_RS11895 or EC90111_RS08180).
- Glycylphenylalanine + Water <=> Glycine + L-phenylalanine in the cytosol. Hydrolysis of Glycylphenylalanine (EC 3.4.11.2), encoded by (WP_001018194.1 or EC90111_RS09395) or EC90111_RS08445 or EC90111_RS21530 or EC90111_RS14115 or EC90111_RS01815 or EC90111_RS11895 or (EC90111_RS22175 or WP_000133579.1) or (EC90111_RS11895 or EC90111_RS08180).
- Glycylproline + Water <=> Glycine + L-proline in the cytosol. Hydrolysis of Prolylglycine (EC 3.4.13.18), encoded by (EC90111_RS09395 or WP_001018194.1) or EC90111_RS08445 or EC90111_RS21530 or EC90111_RS14115 or EC90111_RS01815 or EC90111_RS11895 or (EC90111_RS22175 or WP_000133579.1) or (EC90111_RS08180 or EC90111_RS11895).
- Glycyl-L-tyrosine + Water <=> Glycine + L-tyrosine in the cytosol. Hydrolysis of Glycyl-L-tyrosine (EC 3.4.11.23), encoded by (EC90111_RS09395 or WP_001018194.1) or EC90111_RS08445 or EC90111_RS21530 or EC90111_RS14115 or EC90111_RS01815 or EC90111_RS11895 or (WP_000133579.1 or EC90111_RS22175) or (EC90111_RS11895 or EC90111_RS08180).
- Gly-Cys + Water => L-cysteine + Glycine in the cytosol. Gly-Cys aminopeptidase, encoded by (WP_001018194.1 or EC90111_RS09395) or EC90111_RS08445 or EC90111_RS21530 or EC90111_RS14115 or EC90111_RS01815 or EC90111_RS11895 or (EC90111_RS22175 or WP_000133579.1) or (EC90111_RS11895 or EC90111_RS08180).